Arginine and proline metabolism in Bacillus cereus VD014
Subsystem of AGORA2 Bacillus cereus VD014, a genome-scale metabolic model of Bacillus cereus VD014, version 2.01. It holds 48 reactions and 81 genes.

reaction | equation | compartment | EC | gene rule | PMID
5-deoxyadenosine nuclosidase | 5-Deoxyadenosine + H2O → 5-deoxyribose + Adenine | cytosol | - | - | -
acetylornithine transaminase | N(2)-acetyl-L-ornithine + 2-Oxoglutarate ⇌ 2-acetamido-5-oxopentanoate + L-glutamate | cytosol | 2.6.1.11 | 1053223.3.3906_7.peg | -
glutamate 5-kinase | ATP + L-glutamate → ADP + L-Glutamate 5-phosphate | cytosol | 2.7.2.11 | 1053223.3.2794.peg | -
Glutamate-5-semialdehyde dehydrogenase, reversible | L-Glutamate 5-phosphate + H+ + NADPH ⇌ L-Glutamate 5-semialdehyde + NADP+ + phosphate | cytosol | 1.2.1.41 | 1053223.3.2793.peg | -
ornithine transacetylase | N(2)-acetyl-L-ornithine + L-glutamate ⇌ N-acetyl-L-glutamate(2-) + Ornithine | cytosol | 2.3.1.35 | 1053223.3.2076_17.peg | -
acetylglutamate kinase | N-acetyl-L-glutamate(2-) + ATP → N-acetyl-L-gamma-glutamyl phosphate(3-) + ADP | cytosol | 2.7.2.8 | 1053223.3.3905_19_1.peg | -
L-Arginine:glycine amidinotransferase | 4-Aminobutanoate + L-arginine ⇌ 4-Guanidinobutanoate + Ornithine | cytosol | - | IIA_RS02810 or IIA_RS15750 or WP_000667661.1 | -
4-Guanidinobutanoate amidinohydrolase | 4-Guanidinobutanoate + H2O ⇌ 4-Aminobutanoate + Urea | cytosol | - | IIA_RS21455 | -
ornithine cyclodeaminase | Ornithine → Ammonium + L-proline | cytosol | 4.3.1.12 | 1053223.3.731.peg | -
L-ProlineNADP+ 5-oxidoreductase | NADP+ + L-proline ⇌ 1-Pyrroline-5-carboxylate + 2 H+ + NADPH | cytosol | 1.5.1.2 | (WP_001041304.1 or WP_000027244.1 or IIA_RS11545 or WP_000956275.1 or WP_000360712.1 or IIA_RS14085 or IIA_RS19595 or IIA_RS00575) or IIA_RS20580 | -
L-Proline,2-oxoglutarate:oxygen oxidoreductase (4-hydroxylating) | 2-Oxoglutarate + O2 + L-proline → trans-4-hydroxy-L-proline + CO2 + Succinate | cytosol | 1.14.11.2 | IIA_RS20115 | -
trans-4-Hydroxy-L-proline 2-epimerase | trans-4-hydroxy-L-proline ⇌ cis-4-Hydroxy-D-proline | cytosol | 5.1.1.8 | IIA_RS13400 | -
cis-4-Hydroxy-D-proline:oxygen oxidoreductase (deaminating) | cis-4-Hydroxy-D-proline + O2 → 1-Pyrroline-4-hydroxy-2-carboxylate + Hydrogen peroxide + H+ | cytosol | 1.4.3.3 | IIA_RS13405 | -
1-Pyrroline-4-hydroxy-2-carboxylate aminohydrolase (decyclizing) | 1-Pyrroline-4-hydroxy-2-carboxylate + H2O + H+ ⇌ 2,5-Dioxopentanoate + Ammonium | cytosol | 3.5.4.22 | IIA_RS13390 or (IIA_RS15795 or IIA_RS19465) | -
Proline dehydrogenase (trans-4-Hydroxy-L-proline) | trans-4-hydroxy-L-proline + FAD ⇌ L-1-Pyrroline-3-hydroxy-5-carboxylate + FADH2 + H+ | cytosol | 1.5.99.8 | IIA_RS24010 | -
L-ProlineNAD+ 5-Oxidoreductase | NAD+ + L-proline → 1-Pyrroline-5-carboxylate + 2 H+ + NADH | cytosol | 1.5.1.2, 1.5.99.8 | WP_001041304.1 or IIA_RS11545 or WP_000027244.1 or WP_000360712.1 or WP_000956275.1 or IIA_RS00575 or IIA_RS19595 or IIA_RS14085 | -
Proline Dehydrogenase | FAD + L-proline → 1-Pyrroline-5-carboxylate + FADH2 + H+ | cytosol | 1.5.-.-, 1.5.99.8 | IIA_RS24010 | -
proline racemase | L-proline ⇌ D-proline | cytosol | 5.1.1.4 | (WP_001025570.1 or WP_000868737.1) or IIA_RS13400 | -
ornithine transaminase | 2-Oxoglutarate + Ornithine → L-Glutamate 5-semialdehyde + L-glutamate | cytosol | 2.6.1.13 | IIA_RS05165 | -
Adenosylmethionine Decarboxylase | S-Adenosyl-L-methionine + H+ → S-Adenosylmethioninamine + CO2 | cytosol | 4.1.1.50 | IIA_RS24830 or IIA_RS21865 | -
allophanate hydrolase | Allophanate + H2O + 3 H+ → 2 CO2 + 2 Ammonium | cytosol | 3.5.1.54 | IIA_RS14565 and IIA_RS14560 | -
amidase | 4-Guanidinobutanamide + H2O → 4-Guanidinobutanoate + Ammonium | cytosol | 3.5.1.4 | IIA_RS19075 | -
amidase | H2O + 2-Phenylacetamide → Ammonium + phenylacetate | cytosol | 3.5.1.4 | IIA_RS19075 | -
amidase | Acetamide + H2O → Acetate + Ammonium | cytosol | 3.5.1.4 | IIA_RS19075 | -
amidase | Acrylamide + H2O → acrylate + Ammonium | cytosol | 3.5.1.4 | IIA_RS19075 | -
Arginine deiminase | L-arginine + H2O → L-citrulline + Ammonium | cytosol | 3.5.3.6 | (IIA_RS01535 or WP_000682334.1) or (WP_000682334.1 or IIA_RS01535) | -
arginine decarboxylase | L-arginine + H+ → agmatinium(2+) + CO2 | cytosol | 4.1.1.19 | WP_001075296.1 or IIA_RS18695 or WP_000084899.1 | -
agmatinase | agmatinium(2+) + H2O → Putrescine + Urea | cytosol | 3.5.3.11 | WP_001209827.1 or IIA_RS25735 | -
Spermidine:putrescine 4-aminobutyltransferase | Putrescine + Spermidine ⇌ trimethylenediaminium + Homospermidine | cytosol | - | (IIA_RS20215 or WP_000103871.1) or WP_000504782.1 | -
Putrescine:putrescine 4-aminobutyltransferase (ammonia-forming) | 2 Putrescine ⇌ Homospermidine + Ammonium | cytosol | - | IIA_RS20215 or WP_000103871.1 | -
Carbamate kinase | ATP + CO2 + Ammonium ⇌ ADP + Carbamoyl phosphate + 2 H+ | cytosol | 2.7.2.2 | IIA_RS01550 or WP_000252337.1 | -
N-acetylornithine carbamoyltransferase | N(2)-acetyl-L-ornithine + Carbamoyl phosphate → N-Acetyl-L-citrulline + phosphate | cytosol | 2.1.3.9 | WP_000193051.1 or IIA_RS15760 or IIA_RS17290 or WP_000019769.1 | -
Creatinine iminohydrolase | creatinine + H2O + H+ ⇌ N-Methylhydantoin + Ammonium | cytosol | - | IIA_RS15800 or IIA_RS19475 | -
L-Erythro-4-Hydroxyglutamate:2-Oxoglutarate Aminotransferase | 2-Oxoglutarate + erythro-4-hydroxy-L-glutamate(1-) → 4-hydroxy-2-oxoglutarate(2-) + L-glutamate | cytosol | 2.6.1.1 | IIA_RS07110 or IIA_RS28075 or IIA_RS17670 or IIA_RS08935 or WP_000761568.1 or IIA_RS14395 | -
gamma-glutamyl-gamma aminobutyric acid dehydrogenase | gamma-glutamyl-gamma-butyraldehyde + H2O + NADP+ ⇌ gamma-glutamyl-gamma aminobutyric acid + 2 H+ + NADPH | cytosol | 1.2.1.- | IIA_RS11125 or IIA_RS17885 or WP_000414846.1 or WP_000726549.1 | -
gamma-glutamyl-gamma-aminobutyric acid hydrolase | gamma-glutamyl-gamma aminobutyric acid + H2O → 4-Aminobutanoate + L-glutamate | cytosol | 3.5.1.94 | WP_002164205.1 | -
Gamma-glutamyl-gamma aminobutyric acid dehydrogenase, NAD | gamma-glutamyl-gamma-butyraldehyde + H2O + NAD+ ⇌ gamma-glutamyl-gamma aminobutyric acid + 2 H+ + NADH | cytosol | 1.2.1.- | WP_000726549.1 or IIA_RS17885 or WP_000414846.1 or IIA_RS11125 | -
Glutathionylspermidine synthetase | ATP + Reduced glutathione + Spermidine → ADP + Glutathionylspermidine + H+ + phosphate | cytosol | 6.3.1.8 | WP_000288525.1 | -
S-Adenosyl-L-methionine:[myelin-basic-protein]-arginine N-omega methyltransferase | S-Adenosyl-L-methionine + [Myeline basic protein] L-arginine ⇌ S-Adenosyl-L-homocysteine + H+ + [Myeline basic protein] N(omega)-methyl-L-arginine | cytosol | - | WP_000649681.1 | -
methylthioadenosine nucleosidase | 5-Methylthioadenosine + H2O → 5-Methylthio-D-ribose + Adenine | cytosol | 3.2.2.16 | (IIA_RS20800 or WP_002164028.1 or IIA_RS11850 or WP_000859298.1) and (IIA_RS20800 or IIA_RS11850) | -
5-methylthioribose kinase | 5-Methylthio-D-ribose + ATP → 5-Methylthio-5-deoxy-D-ribose 1-phosphate + ADP + H+ | cytosol | 2.7.1.100 | (IIA_RS19070 or IIA_RS01395) or (WP_000033237.1 or WP_000542669.1) | -
5-Methylthioribose-1-Phosphate Isomerase | 5-Methylthio-5-deoxy-D-ribose 1-phosphate ⇌ 5-Methylthio-5-deoxy-D-ribulose 1-phosphate | cytosol | 5.3.1.23 | IIA_RS01400 or IIA_RS19065 | -
5-Methylthio-5-Deoxy-D-Ribulose 1-Phosphate Dehydratase | 5-Methylthio-5-deoxy-D-ribulose 1-phosphate → 2,3-diketo-5-methylthio-1-phosphopentane + H2O | cytosol | 4.2.1.109 | IIA_RS19095 or WP_000811342.1 | -
Nitric Oxide Synthase (Intermediate Forming) | L-arginine + H+ + NADPH + O2 → H2O + NADP+ + N-(omega)-Hydroxyarginine | cytosol | 1.14.13.39 | WP_000047634.1 or IIA_RS26090 | -
N-(omega)-Hydroxyarginine,NADPH:oxygen oxidoreductase (nitric-oxide-forming) | NADPH + 2 N-(omega)-Hydroxyarginine + 2 O2 → 2 L-citrulline + 2 H2O + H+ + NADP+ + 2 Nitric oxide | cytosol | 1.14.13.165 | WP_000047634.1 or IIA_RS26090 | -
Succinylarginine dihydrolase | 2 H2O + 2 H+ + N2-Succinyl-L-arginine → CO2 + 2 Ammonium + N2-Succinyl-L-ornithine | cytosol | 2.6.1.69 | IIA_RS01535 or WP_000682334.1 | -
Spermidine acetyltransferase | Acetyl-CoA + Spermidine → N(1)-acetylspermidinium(2+) + CoA + H+ | cytosol | 2.3.1.57 | IIA_RS24360 or WP_001071092.1 | -
Spermidine acetyltransferase (N8) | Acetyl-CoA + Spermidine → CoA + H+ + N(8)-acetylspermidinium(2+) | cytosol | 2.3.1.57, 2.6.1.29 | WP_001071092.1 or IIA_RS24360 | -